Organism: Bacteroides oleiciplenus
Category: Metabolite Pathway / Metabolic
Propagated by homology from SMP0653502

Summary
The metabolism of 1-Acyl-sn-glycero-3-phosphoethanolamine compounds represents a tightly coordinated sequence of biosynthetic and degradative processes that connect lipid metabolism with central carbon pathways such as glycolysis. The pathway typically begins with the formation of glycerol 3-phosphate, generated through the NADPH-dependent reduction of dihydroxyacetone phosphate (DHAP) by glycerol-3-phosphate dehydrogenase, linking the lipid pathway to glycolytic intermediates. This glycerol 3-phosphate then serves as a foundational scaffold for phospholipid biosynthesis. In the first acylation step, glycerol-3-phosphate acyltransferase transfers an acyl group from a corresponding acyl-CoA (such as lauroyl-, myristoyl-, or palmitoyl-CoA) to the sn-1 position, producing a lysophosphatidic acid (LysoPA) species. A second acyl chain, typically unsaturated, is added at the sn-2 position by 1-acylglycerol-3-phosphate O-acyltransferase, forming a fully acylated phosphatidic acid (PA). This PA is then activated by CDP-diglyceride synthetase using cytidine triphosphate (CTP) to yield CDP-diacylglycerol (CDP-DG), a key intermediate in the biosynthesis of phospholipids. Through the action of phosphatidylserine synthase, L-serine is incorporated to form phosphatidylserine (PS), which is subsequently decarboxylated by phosphatidylserine decarboxylase to produce phosphatidylethanolamine (PE). This PE can then undergo N-acylation of its ethanolamine headgroup, catalyzed by phospholipase A1, which transfers an additional acyl group (often saturated) from an acyl-CoA to form 1-Acyl-sn-glycero-3-phosphoethanolamine (N-acyl-PE). At this point, the N-acyl-PE molecule may function as a membrane-associated signaling or structural lipid. However, it can also be routed back into central metabolism. Glycerophosphoryl diester phosphodiesterase hydrolyzes the compound to yield 1-acyl-sn-glycerol 3-phosphate, ethanolamine, and a proton. The liberated ethanolamine is further catabolized by ethanolamine ammonia-lyase, which converts it into acetaldehyde and ammonia. Acetaldehyde is then oxidized by acetaldehyde dehydrogenase in the presence of NAD⁺ and Coenzyme A to form acetyl-CoA, a core metabolic intermediate that feeds directly into the TCA cycle or glycolysis via the acetyl-CoA.

Pathway: 1-Acyl-sn-glycero-3-phosphoglycerol (N-C16:0) metabolism (SMP0684998)